AGORA2 Enterobacter hormaechei YT3: Fatty acid synthesis (part 1 of 2)
Organism: Enterobacter hormaechei YT3
131 reactions and 12 genes.

- cis-dec-3-enoyl-[acyl-carrier protein] (n-C10:1) + proton + Malonyl-[acyl-carrier protein] => 3-oxo-cis-dodec-5-enoyl-[acyl-carrier protein] + acyl carrier protein + Carbon dioxide in the cytosol. 3-oxoacyl-[acyl-carrier-protein] synthase (n-C12:1) (EC 2.3.1.41), no gene assigned.
- proton + Malonyl-[acyl-carrier protein] + cis-tetradec-7-enoyl-[acyl-carrier protein] (n-C14:1) => 3-oxo-cis-palm-9-eoyl-[acyl-carrier protein] + acyl carrier protein + Carbon dioxide in the cytosol. 3-oxoacyl-[acyl-carrier-protein] synthase (n-C16:1) (EC 2.3.1.41), no gene assigned.
- proton + cis-hexadec-9-enoyl-[acyl-carrier protein] (n-C16:1) + Malonyl-[acyl-carrier protein] => 3-oxo-cis-vacc-11-enoyl-[acyl-carrier protein] + acyl carrier protein + Carbon dioxide in the cytosol. 3-oxoacyl-[acyl-carrier-protein] synthase (n-C18:1) (EC 2.3.1.41), no gene assigned.
- 2-methylpropionyl-ACP,isobutyryl-ACP + proton + Malonyl-[acyl-carrier protein] => 4-methyl-3-oxo-pentanoyl-ACP + acyl carrier protein + Carbon dioxide in the cytosol. 2-methylpropionyl-ACPmalonyl-[acyl-carrier-protein] C-acyltransferase (decarboxylating) (EC 2.3.1.41), encoded by g.31510.CDS.2371 and g.31510.CDS.2010. MetaNetX MNXR47568.
- 4-methyl-3-oxo-pentanoyl-ACP + proton + Nicotinamide adenine dinucleotide phosphate - reduced <=> 4-methyl-3-hydroxy-pentanoyl-ACP + Nicotinamide adenine dinucleotide phosphate in the cytosol. 4-methyl-3-oxo-pentanoyl-ACPNADP+ oxidoreductase (EC 1.1.1.100), encoded by g.31510.CDS.982 or g.31510.CDS.3474 or g.31510.CDS.2248 or g.31510.CDS.2415. MetaNetX MNXR27684.
- 3-methylbutanoyl-ACP,isovaleryl-ACP + proton + Malonyl-[acyl-carrier protein] => 5-methyl-3-oxo-hexanoyl-ACP + acyl carrier protein + Carbon dioxide in the cytosol. 3-methylbutanoyl-ACPmalonyl-[acyl-carrier-protein] C-acyltransferase (decarboxylating) (EC 2.3.1.41), encoded by g.31510.CDS.2010 and g.31510.CDS.2371. MetaNetX MNXR47561.
- 5-methyl-3-oxo-hexanoyl-ACP + proton + Nicotinamide adenine dinucleotide phosphate - reduced <=> 5-methyl-3-hydroxy-hexanoyl-ACP + Nicotinamide adenine dinucleotide phosphate in the cytosol. 5-methyl-3-oxo-hexanoyl-ACPNADP+ oxidoreductase (EC 1.1.1.100), encoded by g.31510.CDS.982 or g.31510.CDS.2248 or g.31510.CDS.2415 or g.31510.CDS.3474. MetaNetX MNXR27659.
- 5-methyl-3-hydroxy-hexanoyl-ACP => 5-methyl-trans-hex-2-enoyl-ACP + Water in the cytosol. 5-methyl-3-hydroxy-hexanoyl-ACP hydro-lyase (EC 4.2.1.59), no gene assigned. MetaNetX MNXR27660.
- 5-methyl-trans-hex-2-enoyl-ACP + proton + Nicotinamide adenine dinucleotide - reduced => 5-methyl-hexanoyl-ACP + Nicotinamide adenine dinucleotide in the cytosol. 5-methyl-trans-hex-2-enoyl-ACPNAD+ oxidoreductase (A-specific) (EC 1.3.1.9), encoded by g.31510.CDS.2834. MetaNetX MNXR27713.
- 5-methyl-hexanoyl-ACP + proton + Malonyl-[acyl-carrier protein] => 7-methyl-3-oxo-octanoyl-ACP + acyl carrier protein + Carbon dioxide in the cytosol. 5-methyl-hexanoyl-ACPmalonyl-[acyl-carrier-protein] C-acyltransferase (decarboxylating) (EC 2.3.1.41), encoded by g.31510.CDS.2010 and g.31510.CDS.2371. MetaNetX MNXR47562.
- 7-methyl-3-oxo-octanoyl-ACP + proton + Nicotinamide adenine dinucleotide phosphate - reduced <=> 7-methyl-3-hydroxy-octanoyl-ACP + Nicotinamide adenine dinucleotide phosphate in the cytosol. 7-methyl-3-oxo-octanoyl-ACPNADP+ oxidoreductase (EC 1.1.1.100), encoded by g.31510.CDS.982 or g.31510.CDS.3474 or g.31510.CDS.2415 or g.31510.CDS.2248. MetaNetX MNXR27663.
- 7-methyl-3-hydroxy-octanoyl-ACP => 7-methyl-trans-oct-2-enoyl-ACP + Water in the cytosol. 7-methyl-3-hydroxy-octanoyl-ACP hydro-lyase (EC 4.2.1.59), no gene assigned. MetaNetX MNXR27664.
- 7-methyl-trans-oct-2-enoyl-ACP + proton + Nicotinamide adenine dinucleotide - reduced => 7-methyl-octanoyl-ACP + Nicotinamide adenine dinucleotide in the cytosol. 7-methyl-trans-oct-2-enoyl-ACPNAD+ oxidoreductase (A-specific) (EC 1.3.1.9), encoded by g.31510.CDS.2834. MetaNetX MNXR27714.
- 7-methyl-octanoyl-ACP + proton + Malonyl-[acyl-carrier protein] => 9-methyl-3-oxo-decanoyl-ACP + acyl carrier protein + Carbon dioxide in the cytosol. 7-methyl-octanoyl-ACPmalonyl-[acyl-carrier-protein] C-acyltransferase (decarboxylating) (EC 2.3.1.41), encoded by g.31510.CDS.2010 and g.31510.CDS.2371. MetaNetX MNXR47563.
- 9-methyl-3-oxo-decanoyl-ACP + proton + Nicotinamide adenine dinucleotide phosphate - reduced <=> 9-methyl-3-hydroxy-decanoyl-ACP + Nicotinamide adenine dinucleotide phosphate in the cytosol. 9-methyl-3-oxo-decanoyl-ACPNADP+ oxidoreductase (EC 1.1.1.100), encoded by g.31510.CDS.982 or g.31510.CDS.3474 or g.31510.CDS.2248 or g.31510.CDS.2415. MetaNetX MNXR27667.
- 9-methyl-3-hydroxy-decanoyl-ACP => 9-methyl-trans-dec-2-enoyl-ACP + Water in the cytosol. 9-methyl-3-hydroxy-decanoyl-ACP hydro-lyase (EC 4.2.1.59), no gene assigned. MetaNetX MNXR27668.
- 9-methyl-trans-dec-2-enoyl-ACP + proton + Nicotinamide adenine dinucleotide - reduced => 9-methyl-decanoyl-ACP + Nicotinamide adenine dinucleotide in the cytosol. 9-methyl-trans-dec-2-enoyl-ACPNAD+ oxidoreductase (A-specific) (EC 1.3.1.9), encoded by g.31510.CDS.2834. MetaNetX MNXR27715.
- 9-methyl-decanoyl-ACP + proton + Malonyl-[acyl-carrier protein] => 11-methyl-3-oxo-dodecanoyl-ACP + acyl carrier protein + Carbon dioxide in the cytosol. 9-methyl-decanoyl-ACPmalonyl-[acyl-carrier-protein] C-acyltransferase (decarboxylating) (EC 2.3.1.41), encoded by g.31510.CDS.2371 and g.31510.CDS.2010. MetaNetX MNXR47564.
- 11-methyl-3-oxo-dodecanoyl-ACP + proton + Nicotinamide adenine dinucleotide phosphate - reduced <=> 11-methyl-3-hydroxy-dodecanoyl-ACP + Nicotinamide adenine dinucleotide phosphate in the cytosol. 11-methyl-3-oxo-dodecanoyl-ACPNADP+ oxidoreductase (EC 1.1.1.100), encoded by g.31510.CDS.2415 or g.31510.CDS.2248 or g.31510.CDS.3474 or g.31510.CDS.982. MetaNetX MNXR27671.
- 11-methyl-3-hydroxy-dodecanoyl-ACP => 11-methyl-trans-dodec-2-enoyl-ACP + Water in the cytosol. 11-methyl-3-hydroxy-dodecanoyl-ACP hydro-lyase (EC 4.2.1.59), no gene assigned. MetaNetX MNXR27672.
- 11-methyl-trans-dodec-2-enoyl-ACP + proton + Nicotinamide adenine dinucleotide - reduced => 11-methyl-dodecanoyl-ACP + Nicotinamide adenine dinucleotide in the cytosol. 11-methyl-trans-dodec-2-enoyl-ACPNAD+ oxidoreductase (A-specific) (EC 1.3.1.9), encoded by g.31510.CDS.2834. MetaNetX MNXR27716.
- 11-methyl-dodecanoyl-ACP + proton + Malonyl-[acyl-carrier protein] => 13-methyl-3-oxo-tetra-decanoyl-ACP + acyl carrier protein + Carbon dioxide in the cytosol. 11-methyl-dodecanoyl-ACPmalonyl-[acyl-carrier-protein] C-acyltransferase (decarboxylating) (EC 2.3.1.41), encoded by g.31510.CDS.2010 and g.31510.CDS.2371. MetaNetX MNXR47565.
- 13-methyl-3-oxo-tetra-decanoyl-ACP + proton + Nicotinamide adenine dinucleotide phosphate - reduced <=> 13-methyl-3-hydroxy-tetra-decanoyl-ACP + Nicotinamide adenine dinucleotide phosphate in the cytosol. 13-methyl-3-oxo-tetra-decanoyl-ACPNADP+ oxidoreductase (EC 1.1.1.100), encoded by g.31510.CDS.982 or g.31510.CDS.2415 or g.31510.CDS.2248 or g.31510.CDS.3474. MetaNetX MNXR27675.
- 13-methyl-3-hydroxy-tetra-decanoyl-ACP => 13-methyl-trans-tetra-dec-2-enoyl-ACP + Water in the cytosol. 13-methyl-3-hydroxy-tetra-decanoyl-ACP hydro-lyase (EC 4.2.1.59), no gene assigned. MetaNetX MNXR27676.
- 13-methyl-trans-tetra-dec-2-enoyl-ACP + proton + Nicotinamide adenine dinucleotide - reduced => 13-methyl-tetra-decanoyl-ACP + Nicotinamide adenine dinucleotide in the cytosol. 13-methyl-trans-tetra-dec-2-enoyl-ACPNAD+ oxidoreductase (A-specific) (EC 1.3.1.9), encoded by g.31510.CDS.2834. MetaNetX MNXR27717.
- 13-methyl-tetra-decanoyl-ACP + proton + Malonyl-[acyl-carrier protein] => 15-methyl-3-oxo-hexa-decanoyl-ACP + acyl carrier protein + Carbon dioxide in the cytosol. 13-methyl-tetra-decanoyl-ACPmalonyl-[acyl-carrier-protein] C-acyltransferase (decarboxylating) (EC 2.3.1.41), encoded by g.31510.CDS.2371 and g.31510.CDS.2010. MetaNetX MNXR47566.
- 15-methyl-3-oxo-hexa-decanoyl-ACP + proton + Nicotinamide adenine dinucleotide phosphate - reduced <=> 15-methyl-3-hydroxy-hexa-decanoyl-ACP + Nicotinamide adenine dinucleotide phosphate in the cytosol. 15-methyl-3-oxo-hexa-decanoyl-ACPNADP+ oxidoreductase (EC 1.1.1.100), encoded by g.31510.CDS.982 or g.31510.CDS.3474 or g.31510.CDS.2415 or g.31510.CDS.2248. MetaNetX MNXR27679.
- 15-methyl-3-hydroxy-hexa-decanoyl-ACP => 15-methyl-trans-hexa-dec-2-enoyl-ACP + Water in the cytosol. 15-methyl-3-hydroxy-hexa-decanoyl-ACP hydro-lyase (EC 4.2.1.59), no gene assigned. MetaNetX MNXR27680.
- 15-methyl-trans-hexa-dec-2-enoyl-ACP + proton + Nicotinamide adenine dinucleotide - reduced => 15-methyl-hexa-decanoyl-ACP + Nicotinamide adenine dinucleotide in the cytosol. 15-methyl-trans-hexa-dec-2-enoyl-ACPNAD+ oxidoreductase (A-specific) (EC 1.3.1.9), encoded by g.31510.CDS.2834. MetaNetX MNXR27718.
- 2-methylbutanoyl-ACP,2-methylbutyryl-ACP + proton + Malonyl-[acyl-carrier protein] => 4-methyl-3-oxo-hexanoyl-ACP + acyl carrier protein + Carbon dioxide in the cytosol. 4-methyl-3-oxo-hexanoyl-ACPmalonyl-[acyl-carrier-protein] C-acyltransferase (decarboxylating) (EC 2.3.1.41), encoded by g.31510.CDS.2371 and g.31510.CDS.2010. MetaNetX MNXR47554.
- 4-methyl-3-oxo-hexanoyl-ACP + proton + Nicotinamide adenine dinucleotide phosphate - reduced <=> 4-methyl-3-hydroxy-hexanoyl-ACP + Nicotinamide adenine dinucleotide phosphate in the cytosol. 4-methyl-3-oxo-hexanoyl-ACPNADP+ oxidoreductase (EC 1.1.1.100), encoded by g.31510.CDS.2248 or g.31510.CDS.2415 or g.31510.CDS.3474 or g.31510.CDS.982. MetaNetX MNXR27634.
- 4-methyl-3-hydroxy-hexanoyl-ACP => 4-methyl-trans-hex-2-enoyl-ACP + Water in the cytosol. 4-methyl-3-hydroxy-hexanoyl-ACP hydro-lyase (EC 4.2.1.59), no gene assigned. MetaNetX MNXR27635.
- 4-methyl-trans-hex-2-enoyl-ACP + proton + Nicotinamide adenine dinucleotide - reduced => 4-methyl-hexanoyl-ACP + Nicotinamide adenine dinucleotide in the cytosol. 4-methyl-trans-hex-2-enoyl-ACPNAD+ oxidoreductase (A-specific) (EC 1.3.1.9), encoded by g.31510.CDS.2834. MetaNetX MNXR27707.
- 4-methyl-hexanoyl-ACP + proton + Malonyl-[acyl-carrier protein] => 6-methyl-3-oxo-octanoyl-ACP + acyl carrier protein + Carbon dioxide in the cytosol. 4-methyl-hexanoyl-ACPmalonyl-[acyl-carrier-protein] C-acyltransferase (decarboxylating) (EC 2.3.1.41), encoded by g.31510.CDS.2010 and g.31510.CDS.2371. MetaNetX MNXR47555.
- 6-methyl-3-oxo-octanoyl-ACP + proton + Nicotinamide adenine dinucleotide phosphate - reduced <=> 6-methyl-3-hydroxy-octanoyl-ACP + Nicotinamide adenine dinucleotide phosphate in the cytosol. 6-methyl-3-oxo-octanoyl-ACPNADP+ oxidoreductase (EC 1.1.1.100), encoded by g.31510.CDS.982 or g.31510.CDS.3474 or g.31510.CDS.2415 or g.31510.CDS.2248. MetaNetX MNXR27638.
- 6-methyl-3-hydroxy-octanoyl-ACP => 6-methyl-trans-oct-2-enoyl-ACP + Water in the cytosol. 6-methyl-3-hydroxy-octanoyl-ACP hydro-lyase (EC 4.2.1.59), no gene assigned. MetaNetX MNXR27639.
- 6-methyl-trans-oct-2-enoyl-ACP + proton + Nicotinamide adenine dinucleotide - reduced => 6-methyl-octanoyl-ACP + Nicotinamide adenine dinucleotide in the cytosol. 6-methyl-trans-oct-2-enoyl-ACPNAD+ oxidoreductase (A-specific) (EC 1.3.1.9), encoded by g.31510.CDS.2834. MetaNetX MNXR27708.
- 6-methyl-octanoyl-ACP + proton + Malonyl-[acyl-carrier protein] => 8-methyl-3-oxo-decanoyl-ACP + acyl carrier protein + Carbon dioxide in the cytosol. 6-methyl-octanoyl-ACPmalonyl-[acyl-carrier-protein] C-acyltransferase (decarboxylating) (EC 2.3.1.41), encoded by g.31510.CDS.2010 and g.31510.CDS.2371. MetaNetX MNXR47556.
- 8-methyl-3-oxo-decanoyl-ACP + proton + Nicotinamide adenine dinucleotide phosphate - reduced <=> 8-methyl-3-hydroxy-decanoyl-ACP + Nicotinamide adenine dinucleotide phosphate in the cytosol. 8-methyl-3-oxo-decanoyl-ACPNADP+ oxidoreductase (EC 1.1.1.100), encoded by g.31510.CDS.982 or g.31510.CDS.3474 or g.31510.CDS.2248 or g.31510.CDS.2415. MetaNetX MNXR27642.
- 8-methyl-3-hydroxy-decanoyl-ACP => 8-methyl-trans-dec-2-enoyl-ACP + Water in the cytosol. 8-methyl-3-hydroxy-decanoyl-ACP hydro-lyase (EC 4.2.1.59), no gene assigned. MetaNetX MNXR27643.
- 8-methyl-trans-dec-2-enoyl-ACP + proton + Nicotinamide adenine dinucleotide - reduced => 8-methyl-decanoyl-ACP + Nicotinamide adenine dinucleotide in the cytosol. 8-methyl-trans-dec-2-enoyl-ACPNAD+ oxidoreductase (A-specific) (EC 1.3.1.9), encoded by g.31510.CDS.2834. MetaNetX MNXR27709.
- 8-methyl-decanoyl-ACP + proton + Malonyl-[acyl-carrier protein] => 10-methyl-3-oxo-dodecanoyl-ACP + acyl carrier protein + Carbon dioxide in the cytosol. 8-methyl-decanoyl-ACPmalonyl-[acyl-carrier-protein] C-acyltransferase (decarboxylating) (EC 2.3.1.41), encoded by g.31510.CDS.2371 and g.31510.CDS.2010. MetaNetX MNXR47557.
- 10-methyl-3-oxo-dodecanoyl-ACP + proton + Nicotinamide adenine dinucleotide phosphate - reduced <=> 10-methyl-3-hydroxy-dodecanoyl-ACP + Nicotinamide adenine dinucleotide phosphate in the cytosol. 10-methyl-3-oxo-dodecanoyl-ACPNADP+ oxidoreductase (EC 1.1.1.100), encoded by g.31510.CDS.982 or g.31510.CDS.3474 or g.31510.CDS.2415 or g.31510.CDS.2248. MetaNetX MNXR27646.
- 10-methyl-3-hydroxy-dodecanoyl-ACP => 10-methyl-trans-dodec-2-enoyl-ACP + Water in the cytosol. 10-methyl-3-hydroxy-dodecanoyl-ACP hydro-lyase (EC 4.2.1.59), no gene assigned. MetaNetX MNXR27647.
- 10-methyl-trans-dodec-2-enoyl-ACP + proton + Nicotinamide adenine dinucleotide - reduced => 10-methyl-dodecanoyl-ACP + Nicotinamide adenine dinucleotide in the cytosol. 10-methyl-trans-dodec-2-enoyl-ACPNAD+ oxidoreductase (A-specific) (EC 1.3.1.9), encoded by g.31510.CDS.2834. MetaNetX MNXR27710.
- 10-methyl-dodecanoyl-ACP + proton + Malonyl-[acyl-carrier protein] => 12-methyl-3-oxo-tetra-decanoyl-ACP + acyl carrier protein + Carbon dioxide in the cytosol. 10-methyl-dodecanoyl-ACPmalonyl-[acyl-carrier-protein] C-acyltransferase (decarboxylating) (EC 2.3.1.41), encoded by g.31510.CDS.2010 and g.31510.CDS.2371. MetaNetX MNXR47558.
- 12-methyl-3-oxo-tetra-decanoyl-ACP + proton + Nicotinamide adenine dinucleotide phosphate - reduced <=> 12-methyl-3-hydroxy-tetra-decanoyl-ACP + Nicotinamide adenine dinucleotide phosphate in the cytosol. 12-methyl-3-oxo-tetra-decanoyl-ACPNADP+ oxidoreductase (EC 1.1.1.100), encoded by g.31510.CDS.3474 or g.31510.CDS.2415 or g.31510.CDS.2248 or g.31510.CDS.982. MetaNetX MNXR27650.
- 12-methyl-3-hydroxy-tetra-decanoyl-ACP => 12-methyl-trans-tetra-dec-2-enoyl-ACP + Water in the cytosol. 12-methyl-3-hydroxy-tetra-decanoyl-ACP hydro-lyase (EC 4.2.1.59), no gene assigned. MetaNetX MNXR27651.
- 12-methyl-trans-tetra-dec-2-enoyl-ACP + proton + Nicotinamide adenine dinucleotide - reduced => 12-methyl-tetra-decanoyl-ACP + Nicotinamide adenine dinucleotide in the cytosol. 12-methyl-trans-tetra-dec-2-enoyl-ACPNAD+ oxidoreductase (A-specific) (EC 1.3.1.9), encoded by g.31510.CDS.2834. MetaNetX MNXR27711.
- 12-methyl-tetra-decanoyl-ACP + proton + Malonyl-[acyl-carrier protein] => 14-methyl-3-oxo-hexa-decanoyl-ACP + acyl carrier protein + Carbon dioxide in the cytosol. 12-methyl-tetra-decanoyl-ACPmalonyl-[acyl-carrier-protein] C-acyltransferase (decarboxylating) (EC 2.3.1.41), encoded by g.31510.CDS.2371 and g.31510.CDS.2010. MetaNetX MNXR47559.
- 14-methyl-3-oxo-hexa-decanoyl-ACP + proton + Nicotinamide adenine dinucleotide phosphate - reduced <=> 14-methyl-3-hydroxy-hexa-decanoyl-ACP + Nicotinamide adenine dinucleotide phosphate in the cytosol. 14-methyl-3-oxo-hexa-decanoyl-ACPNADP+ oxidoreductase (EC 1.1.1.100), encoded by g.31510.CDS.2248 or g.31510.CDS.2415 or g.31510.CDS.3474 or g.31510.CDS.982. MetaNetX MNXR27654.
- 14-methyl-3-hydroxy-hexa-decanoyl-ACP => 14-methyl-trans-hexa-dec-2-enoyl-ACP + Water in the cytosol. 14-methyl-3-hydroxy-hexa-decanoyl-ACP hydro-lyase (EC 4.2.1.59), no gene assigned. MetaNetX MNXR27655.
- 14-methyl-trans-hexa-dec-2-enoyl-ACP + proton + Nicotinamide adenine dinucleotide - reduced => 14-methyl-hexa-decanoyl-ACP + Nicotinamide adenine dinucleotide in the cytosol. 14-methyl-trans-hexa-dec-2-enoyl-ACPNAD+ oxidoreductase (A-specific) (EC 1.3.1.9), encoded by g.31510.CDS.2834. MetaNetX MNXR27712.
- 10-methyl-trans-undec-2-enoyl-ACP + proton + Nicotinamide adenine dinucleotide - reduced => 10-methyl-undecanoyl-ACP + Nicotinamide adenine dinucleotide in the cytosol. 10-methyl-trans-undec-2-enoyl-ACPNAD+ oxidoreductase (A-specific) (EC 1.3.1.9), encoded by g.31510.CDS.2834. MetaNetX MNXR27722.
- 10-methyl-undecanoyl-ACP + proton + Malonyl-[acyl-carrier protein] => 12-methyl-3-oxo-tridecanoyl-ACP + acyl carrier protein + Carbon dioxide in the cytosol. 10-methyl-undecanoyl-ACPmalonyl-[acyl-carrier-protein] C-acyltransferase (decarboxylating) (EC 2.3.1.41), encoded by g.31510.CDS.2010 and g.31510.CDS.2371. MetaNetX MNXR47572.
- 12-methyl-3-oxo-tridecanoyl-ACP + proton + Nicotinamide adenine dinucleotide phosphate - reduced <=> 12-methyl-3-hydroxy-tridecanoyl-ACP + Nicotinamide adenine dinucleotide phosphate in the cytosol. 12-methyl-3-oxo-tridecanoyl-ACPNADP+ oxidoreductase (EC 1.1.1.100), encoded by g.31510.CDS.982 or g.31510.CDS.2248 or g.31510.CDS.2415 or g.31510.CDS.3474. MetaNetX MNXR27700.
- proton + Nicotinamide adenine dinucleotide - reduced + trans-3-cis-5-dodecenoyl-[acyl-carrier protein] => cis-dodec-5-enoyl-[acyl-carrier protein] (n-C12:1) + Nicotinamide adenine dinucleotide in the cytosol. enoyl-[acyl-carrier-protein] reductase (NADH) (n-C12:1) (EC 1.3.1.9), no gene assigned.
- cis-dodec-5-enoyl-[acyl-carrier protein] (n-C12:1) + proton + Malonyl-[acyl-carrier protein] => 3-oxo-cis-myristol-7-eoyl-[acyl-carrier protein] + acyl carrier protein + Carbon dioxide in the cytosol. 3-oxoacyl-[acyl-carrier-protein] synthase (n-C14:1) (EC 2.3.1.41), no gene assigned.
- 12-methyl-trans-tridec-2-enoyl-ACP + proton + Nicotinamide adenine dinucleotide - reduced => 12-methyl-tridecanoyl-ACP + Nicotinamide adenine dinucleotide in the cytosol. 12-methyl-trans-tridec-2-enoyl-ACPNAD+ oxidoreductase (A-specific) (EC 1.3.1.9), encoded by g.31510.CDS.2834. MetaNetX MNXR27723.
- 12-methyl-tridecanoyl-ACP + proton + Malonyl-[acyl-carrier protein] => 14-methyl-3-oxo-pentadecanoyl-ACP + acyl carrier protein + Carbon dioxide in the cytosol. 12-methyl-tridecanoyl-ACPmalonyl-[acyl-carrier-protein] C-acyltransferase (decarboxylating) (EC 2.3.1.41), encoded by g.31510.CDS.2371 and g.31510.CDS.2010. MetaNetX MNXR47573.
- 14-methyl-3-oxo-pentadecanoyl-ACP + proton + Nicotinamide adenine dinucleotide phosphate - reduced <=> 14-methyl-3-hydroxy-pentadecanoyl-ACP + Nicotinamide adenine dinucleotide phosphate in the cytosol. 14-methyl-3-oxo-pentadecanoyl-ACPNADP+ oxidoreductase (EC 1.1.1.100), encoded by g.31510.CDS.3474 or g.31510.CDS.2415 or g.31510.CDS.2248 or g.31510.CDS.982. MetaNetX MNXR27704.
- 14-methyl-trans-pentadec-2-enoyl-ACP + proton + Nicotinamide adenine dinucleotide - reduced => 14-methyl-pentadecanoyl-ACP + Nicotinamide adenine dinucleotide in the cytosol. 14-methyl-trans-pentadec-2-enoyl-ACPNAD+ oxidoreductase (A-specific) (EC 1.3.1.9), encoded by g.31510.CDS.2834. MetaNetX MNXR27724.
- 4-methyl-trans-pent-2-enoyl-ACP + proton + Nicotinamide adenine dinucleotide - reduced => 4-methyl-pentanoyl-ACP + Nicotinamide adenine dinucleotide in the cytosol. 4-methyl-trans-pent-2-enoyl-ACPNAD+ oxidoreductase (A-specific) (EC 1.3.1.9), encoded by g.31510.CDS.2834. MetaNetX MNXR27719.
- 4-methyl-pentanoyl-ACP + proton + Malonyl-[acyl-carrier protein] => 6-methyl-3-oxo-heptanoyl-ACP + acyl carrier protein + Carbon dioxide in the cytosol. 4-methyl-pentanoyl-ACPmalonyl-[acyl-carrier-protein] C-acyltransferase (decarboxylating) (EC 2.3.1.41), encoded by g.31510.CDS.2371 and g.31510.CDS.2010. MetaNetX MNXR47569.
- 6-methyl-3-oxo-heptanoyl-ACP + proton + Nicotinamide adenine dinucleotide phosphate - reduced <=> 6-methyl-3-hydroxy-heptanoyl-ACP + Nicotinamide adenine dinucleotide phosphate in the cytosol. 6-methyl-3-oxo-heptanoyl-ACPNADP+ oxidoreductase (EC 1.1.1.100), encoded by g.31510.CDS.3474 or g.31510.CDS.2415 or g.31510.CDS.2248 or g.31510.CDS.982. MetaNetX MNXR27688.